bin12.fa_assembly.RAST.mdl (vicru93/Community-scale-metabolic-modelling-in-AD): Pyrimidine metabolism
Organism: an organism or community that the file does not name
21 reactions and 17 genes.
The model file names no subsystems; reactions are grouped by the subsystem or pathway that their identifiers have in BiGG, VMH, KEGG or MetaCyc, so a group may be only a fragment of its pathway.

reaction | equation | compartment | EC | gene rule | PMID
rxn01673_c0: ATP:dCDP phosphotransferase | ATP + dCDP <=> ADP + dCTP | cytosol | 2.7.4.6 | bin12.fa_assembly.RAST.CDS.461 and bin12.fa_assembly.RAST.CDS.461_mRNA | -
rxn01672_c0: dCTP aminohydrolase | H2O + H+ + dCTP => NH3 + dUTP | cytosol | 3.5.4.13 | bin12.fa_assembly.RAST.CDS.308_mRNA and bin12.fa_assembly.RAST.CDS.308 and bin12.fa_assembly.RAST.CDS.465 and bin12.fa_assembly.RAST.CDS.465_mRNA | -
rxn01678_c0: ATP:dUDP phosphotransferase | ATP + dUDP <=> ADP + dUTP | cytosol | 2.7.4.6 | bin12.fa_assembly.RAST.CDS.461 and bin12.fa_assembly.RAST.CDS.461_mRNA | -
rxn00107_c0: ATP:2'-deoxy-5-hydroxymethylcytidine-5'-diphosphate phosphotransferase | ATP + 2'-Deoxy-5-hydroxymethylcytidine-5'-diphosphate => ADP + 2'-Deoxy-5-hydroxymethylcytidine-5'-triphosphate | cytosol | 2.7.4.6 | bin12.fa_assembly.RAST.CDS.461 and bin12.fa_assembly.RAST.CDS.461_mRNA | -
rxn00776_c0: uracil hydro-lyase (adding D-ribose 5-phosphate;pseudouridine-5'-phosphate-forming) | Uracil + ribose-5-phosphate => H2O + Pseudouridine 5'-phosphate | cytosol | 4.2.1.70, 3.2.-.- | bin12.fa_assembly.RAST.CDS.711 or (bin12.fa_assembly.RAST.CDS.282_mRNA and bin12.fa_assembly.RAST.CDS.282) | -
rxn00117_c0: ATP:UDP phosphotransferase | ATP + UDP <=> ADP + UTP | cytosol | 2.7.4.6 | bin12.fa_assembly.RAST.CDS.461 and bin12.fa_assembly.RAST.CDS.461_mRNA | -
rxn05236_c0: 2'-Deoxyuridine 5'-triphosphate:oxydized-thioredoxin 2'-oxidoreductase | UTP + trdrd => H2O + dUTP + trdox | cytosol | 1.17.4.2 | bin12.fa_assembly.RAST.CDS.121 and bin12.fa_assembly.RAST.CDS.121_mRNA | -
rxn05289_c0: NADPH:oxidized-thioredoxin oxidoreductase | NADPH + H+ + trdox <=> NADP + trdrd | cytosol | 1.6.4.5, 1.8.1.9 | bin12.fa_assembly.RAST.CDS.655 and bin12.fa_assembly.RAST.CDS.139_mRNA and bin12.fa_assembly.RAST.CDS.139 and bin12.fa_assembly.RAST.CDS.655_mRNA | -
rxn05235_c0: 2'-Deoxyuridine 5'-triphosphate:oxydized-thioredoxin 2'-oxidoreductase | CTP + trdrd => H2O + dCTP + trdox | cytosol | 1.17.4.2 | bin12.fa_assembly.RAST.CDS.121 and bin12.fa_assembly.RAST.CDS.121_mRNA | -
rxn00410_c0: UTP:ammonia ligase(ADP-forming) | ATP + NH3 + UTP => ADP + Phosphate + CTP + 2 H+ | cytosol | 6.3.4.2 | - | -
rxn00407_c0: CTP aminohydrolase | H2O + CTP + H+ => NH3 + UTP | cytosol | 3.5.4.13 | bin12.fa_assembly.RAST.CDS.308_mRNA and bin12.fa_assembly.RAST.CDS.308 and bin12.fa_assembly.RAST.CDS.465 and bin12.fa_assembly.RAST.CDS.465_mRNA | -
rxn00409_c0: ATP:CDP phosphotransferase | ATP + CDP <=> ADP + CTP | cytosol | 2.7.4.6 | bin12.fa_assembly.RAST.CDS.461 and bin12.fa_assembly.RAST.CDS.461_mRNA | -
rxn00364_c0: ATP:CMP phosphotransferase | CMP + ATP + H+ => ADP + CDP | cytosol | 2.7.4.14, 2.7.4.25 | - | -
rxn01362_c0: Orotidine-5'-phosphate:diphosphate phospho-alpha-D-ribosyl-transferase | PRPP + Orotate => PPi + H+ + Orotidylic acid | cytosol | 2.4.2.10 | - | -
rxn00710_c0: orotidine-5'-phosphate carboxy-lyase (UMP-forming) | Orotidylic acid + H+ => CO2 + UMP | cytosol | 4.1.1.23 | - | -
rxn01018_c0: Carbamoyl-phosphate:L-aspartate carbamoyltransferase | L-Aspartate + Carbamoylphosphate => Phosphate + H+ + N-Carbamoyl-L-aspartate | cytosol | 2.1.3.2 | - | -
rxn01465_c0: (S)-Dihydroorotate amidohydrolase | N-Carbamoyl-L-aspartate + H+ => H2O + S-Dihydroorotate | cytosol | 3.5.2.3 | - | -
rxn01517_c0: ATP:dUMP phosphotransferase | ADP + dUDP => ATP + H+ + dUMP | cytosol | 2.7.4.9, 2.7.4.4 | - | -
rxn37797_c0: RXN-8850 | NADPH + H+ + 5-10-Methylenetetrahydrofolate + dUMP <=> NADP + Tetrahydrofolate + dTMP | cytosol | 2.1.1.148 | bin12.fa_assembly.RAST.CDS.307 and bin12.fa_assembly.RAST.CDS.307_mRNA | -
rxn01513_c0: ATP:dTMP phosphotransferase | ATP + H+ + dTMP => ADP + dTDP | cytosol | 2.7.4.12, 2.7.4.9, 2.7.4.13 | - | -
rxn01512_c0: ATP:dTDP phosphotransferase | ATP + dTDP <=> ADP + TTP | cytosol | 2.7.4.6 | bin12.fa_assembly.RAST.CDS.461 and bin12.fa_assembly.RAST.CDS.461_mRNA | -

Genes: bin12.fa_assembly.RAST.CDS.461, bin12.fa_assembly.RAST.CDS.461_mRNA, bin12.fa_assembly.RAST.CDS.121, bin12.fa_assembly.RAST.CDS.121_mRNA, bin12.fa_assembly.RAST.CDS.711, bin12.fa_assembly.RAST.CDS.282_mRNA, bin12.fa_assembly.RAST.CDS.282, bin12.fa_assembly.RAST.CDS.308_mRNA, bin12.fa_assembly.RAST.CDS.308, bin12.fa_assembly.RAST.CDS.465, bin12.fa_assembly.RAST.CDS.465_mRNA, bin12.fa_assembly.RAST.CDS.655, bin12.fa_assembly.RAST.CDS.139_mRNA, bin12.fa_assembly.RAST.CDS.139, bin12.fa_assembly.RAST.CDS.655_mRNA, bin12.fa_assembly.RAST.CDS.307, bin12.fa_assembly.RAST.CDS.307_mRNA